Valine, leucine and isoleucine degradation in Enterocloster lavalensis
Subsystem of 460384.0 (lanl/friendlyNets), a genome-scale metabolic model of Enterocloster lavalensis. It holds 6 reactions and 3 genes.
The model file names no subsystems; reactions are grouped by the subsystem or pathway that their identifiers have in BiGG, VMH, KEGG or MetaCyc, so a group may be only a fragment of its pathway.

- Propionyl-CoA + ATP + H2CO3 => D-methylmalonyl-CoA + ADP + Phosphate + H+ in the cytosol. Propanoyl-CoA:carbon-dioxide ligase (ADP-forming) (EC 6.4.1.3), encoded by SET32321.1.
- L-Isoleucine + 2-Oxoglutarate <=> 3MOP + L-Glutamate in the cytosol. L-Isoleucine:2-oxoglutarate aminotransferase (EC 2.6.1.42), encoded by SEU19864.1.
- L-Valine + 2-Oxoglutarate <=> L-Glutamate + 3-Methyl-2-oxobutanoate in the cytosol. L-Valine:2-oxoglutarate aminotransferase (EC 2.6.1.42, 2.6.1.6), encoded by SEU19864.1.
- 2-Oxoglutarate + L-Leucine <=> 4MOP + L-Glutamate in the cytosol. L-Leucine:2-oxoglutarate aminotransferase (EC 2.6.1.42, 2.6.1.6, 2.6.1.67), encoded by SEU19864.1.
- Methacrylyl-CoA + H2O <=> (S)-3-Hydroxyisobutyryl-CoA in the cytosol. (S)-3-Hydroxyisobutyryl-CoA hydro-lyase (EC 4.2.1.17), encoded by SET86754.1.
- 2-methyl-3-hydroxy-butyryl-CoA <=> H2O + Tiglyl-CoA in the cytosol. (2S,3S)-3-Hydroxy-2-methylbutanoyl-CoA hydro-liase (EC 4.2.1.17), encoded by SET86754.1.